Pathway: Biosynthesis of cofactors - Bartonella sp. A1379B
KEGG pathway bara01240
Organism: Bartonella sp. A1379B (Prokaryotes > Bacteria > Alphaproteobacteria > Bartonella)
The steps and any description are KEGG's general ones. This genome's genes are matched to them by orthology.
Class: Pathway map

Pyrimidine ribonucleotide biosynthesis, UMP => UDP/UTP,CDP/CTP (module M00052, complete in this genome)
1) UMP <=> UDP. ATP + UMP <=> ADP + UDP (R00158, EC 2.7.4.22). Catalysed by uridylate kinase: BA1379B_003950.
2) UDP <=> UTP. ATP + UDP <=> ADP + UTP (R00156, EC 2.7.4.6). Catalysed by nucleoside-diphosphate kinase: BA1379B_006990.
3) UTP => CTP. ATP + UTP + Ammonia <=> ADP + Orthophosphate + CTP (R00571, EC 6.3.4.2). Catalysed by CTP synthase: BA1379B_006840. Alternatively: ATP + UTP + L-Glutamine + H2O <=> ADP + Orthophosphate + CTP + L-Glutamate (R00573, EC 6.3.4.2). Catalysed by CTP synthase: BA1379B_006840.
4) CTP <=> CDP. ATP + CDP <=> ADP + CTP (R00570, EC 2.7.4.6). Catalysed by nucleoside-diphosphate kinase: BA1379B_006990.

Coenzyme A biosynthesis, pantothenate => CoA (module M00120, complete in this genome)
1) Pantothenate => D-4'-Phosphopantothenate. ATP + Pantothenate <=> ADP + D-4'-Phosphopantothenate (R03018, EC 2.7.1.33). Catalysed by type I pantothenate kinase: BA1379B_000170.
2) D-4'-Phosphopantothenate => (R)-4'-Phosphopantothenoyl-L-cysteine. CTP + D-4'-Phosphopantothenate + L-Cysteine <=> CMP + Diphosphate + (R)-4'-Phosphopantothenoyl-L-cysteine (R04231, EC 6.3.2.5). Catalysed by phosphopantothenoylcysteine decarboxylase / phosphopantothenate---cysteine ligase: BA1379B_012670.
3) (R)-4'-Phosphopantothenoyl-L-cysteine => Pantetheine 4'-phosphate. (R)-4'-Phosphopantothenoyl-L-cysteine <=> Pantetheine 4'-phosphate + CO2 (R03269, EC 4.1.1.36). Catalysed by phosphopantothenoylcysteine decarboxylase / phosphopantothenate---cysteine ligase: BA1379B_012670.
4) Pantetheine 4'-phosphate => Dephospho-CoA. ATP + Pantetheine 4'-phosphate <=> Diphosphate + Dephospho-CoA (R03035, EC 2.7.7.3). Catalysed by pantetheine-phosphate adenylyltransferase: BA1379B_006280.
5) Dephospho-CoA => CoA. ATP + Dephospho-CoA <=> ADP + CoA (R00130, EC 2.7.1.24). Catalysed by dephospho-CoA kinase: BA1379B_012390.

Adenine ribonucleotide biosynthesis, IMP => ADP,ATP (module M00049, complete in this genome)
1) IMP => N6-(1,2-Dicarboxyethyl)-AMP. GTP + IMP + L-Aspartate <=> GDP + Orthophosphate + N6-(1,2-Dicarboxyethyl)-AMP (R01135, EC 6.3.4.4). Catalysed by adenylosuccinate synthase: BA1379B_000980.
2) N6-(1,2-Dicarboxyethyl)-AMP => AMP. N6-(1,2-Dicarboxyethyl)-AMP <=> Fumarate + AMP (R01083, EC 4.3.2.2). Catalysed by adenylosuccinate lyase: BA1379B_005850.
3) AMP => ADP. ATP + AMP <=> 2 ADP (R00127, EC 2.7.4.3). Catalysed by adenylate kinase: BA1379B_003590.
4) ADP => ATP. ATP + NDP <=> ADP + Nucleoside triphosphate (R00331, EC 2.7.4.6). Catalysed by nucleoside-diphosphate kinase: BA1379B_006990.

Lipoic acid biosynthesis, plants and bacteria, octanoyl-ACP => dihydrolipoyl-E2/H (module M00881, complete in this genome)
1) Octanoyl-[acp] => [Lipoyl-carrier protein E2]-N6-octanoyl-L-lysine. Octanoyl-[acp] + Lipoyl-carrier protein E2 <=> [Lipoyl-carrier protein E2]-N6-octanoyl-L-lysine + Acyl-carrier protein (R12427, EC 2.3.1.181). Catalysed by lipoyl(octanoyl) transferase: BA1379B_005610.
2) [Lipoyl-carrier protein E2]-N6-octanoyl-L-lysine => Enzyme N6-(dihydrolipoyl)lysine. [Lipoyl-carrier protein E2]-N6-octanoyl-L-lysine + [Fe-S] cluster scaffold protein carrying a [4Fe-4S]2+ cluster + 2 S-Adenosyl-L-methionine + 2 Reduced [2Fe-2S] ferredoxin + 8 H+ <=> Enzyme N6-(dihydrolipoyl)lysine + [Fe-S] cluster scaffold protein + 2 Hydrogen sulfide + 4 Fe2+ + 2 L-Methionine + 2 5'-Deoxyadenosine + 2 Oxidized [2Fe-2S] ferredoxin (R12423, EC 2.8.1.8). Catalysed by lipoyl synthase: BA1379B_006750.
3) From the substrate of step 1: Octanoyl-[acp] => [Glycine cleavage system H]-N6-octanoyl-L-lysine. Octanoyl-[acp] + Glycine cleavage system H <=> [Glycine cleavage system H]-N6-octanoyl-L-lysine + Acyl-carrier protein (R12428, EC 2.3.1.181). Catalysed by lipoyl(octanoyl) transferase: BA1379B_005610.
4) [Glycine cleavage system H]-N6-octanoyl-L-lysine => Dihydrolipoylprotein. [Glycine cleavage system H]-N6-octanoyl-L-lysine + [Fe-S] cluster scaffold protein carrying a [4Fe-4S]2+ cluster + 2 S-Adenosyl-L-methionine + 2 Reduced [2Fe-2S] ferredoxin + 8 H+ <=> Dihydrolipoylprotein + [Fe-S] cluster scaffold protein + 2 Hydrogen sulfide + 4 Fe2+ + 2 L-Methionine + 2 5'-Deoxyadenosine + 2 Oxidized [2Fe-2S] ferredoxin (R12424, EC 2.8.1.8). Catalysed by lipoyl synthase: BA1379B_006750.

Glutathione biosynthesis, glutamate => glutathione (module M00118, complete in this genome)
1) L-Glutamate => gamma-L-Glutamyl-L-cysteine. ATP + L-Glutamate + L-Cysteine <=> ADP + Orthophosphate + gamma-L-Glutamyl-L-cysteine (R00894, EC 6.3.2.2). Catalysed by glutamate---cysteine ligase: BA1379B_001140.
2) gamma-L-Glutamyl-L-cysteine => Glutathione. ATP + gamma-L-Glutamyl-L-cysteine + Glycine <=> ADP + Orthophosphate + Glutathione (R00497, EC 6.3.2.3). Catalysed by glutathione synthase: BA1379B_000540.

Riboflavin biosynthesis, plants and bacteria, GTP => riboflavin/FMN/FAD (module M00125, partly present)
1) GTP => 2,5-Diamino-6-(5-phospho-D-ribosylamino)pyrimidin-4(3H)-one. GTP + 4 H2O <=> Formate + 2,5-Diamino-6-(5-phospho-D-ribosylamino)pyrimidin-4(3H)-one + 2 Orthophosphate (R00425, EC 3.5.4.25). Catalysed by 3,4-dihydroxy 2-butanone 4-phosphate synthase / GTP cyclohydrolase II: BA1379B_008260.
2) 2,5-Diamino-6-(5-phospho-D-ribosylamino)pyrimidin-4(3H)-one => 5-Amino-6-(5'-phosphoribosylamino)uracil. 2,5-Diamino-6-(5-phospho-D-ribosylamino)pyrimidin-4(3H)-one + H2O <=> 5-Amino-6-(5'-phosphoribosylamino)uracil + Ammonia (R03459, EC 3.5.4.26). Catalysed by diaminohydroxyphosphoribosylaminopyrimidine deaminase / 5-amino-6-(5-phosphoribosylamino)uracil reductase: BA1379B_004480.
3) 5-Amino-6-(5'-phosphoribosylamino)uracil => 5-Amino-6-(5'-phospho-D-ribitylamino)uracil. 5-Amino-6-(5'-phospho-D-ribitylamino)uracil + NADP+ <=> 5-Amino-6-(5'-phosphoribosylamino)uracil + NADPH + H+ (R03458, EC 1.1.1.193). Catalysed by diaminohydroxyphosphoribosylaminopyrimidine deaminase / 5-amino-6-(5-phosphoribosylamino)uracil reductase: BA1379B_004480.
4) 5-Amino-6-(5'-phospho-D-ribitylamino)uracil => 5-Amino-6-(1-D-ribitylamino)uracil. Reaction R07280. No gene is listed for this step.
5) New starting compound: D-Ribulose 5-phosphate => L-3,4-Dihydroxybutan-2-one 4-phosphate. D-Ribulose 5-phosphate <=> L-3,4-Dihydroxybutan-2-one 4-phosphate + Formate (R07281, EC 4.1.99.12). Catalysed by 3,4-dihydroxy 2-butanone 4-phosphate synthase / GTP cyclohydrolase II: BA1379B_008260.
6) 5-Amino-6-(1-D-ribitylamino)uracil + L-3,4-Dihydroxybutan-2-one 4-phosphate => 6,7-Dimethyl-8-(D-ribityl)lumazine. 5-Amino-6-(1-D-ribitylamino)uracil + L-3,4-Dihydroxybutan-2-one 4-phosphate <=> 6,7-Dimethyl-8-(D-ribityl)lumazine + 2 H2O + Orthophosphate (R04457, EC 2.5.1.78). Catalysed by 6,7-dimethyl-8-ribityllumazine synthase: BA1379B_004500.
7) 6,7-Dimethyl-8-(D-ribityl)lumazine => Riboflavin. 2 6,7-Dimethyl-8-(D-ribityl)lumazine <=> Riboflavin + 5-Amino-6-(1-D-ribitylamino)uracil (R00066, EC 2.5.1.9). Catalysed by riboflavin synthase: BA1379B_004490.
8) Riboflavin => FMN. ATP + Riboflavin <=> ADP + FMN (R00549, EC 2.7.1.26). Catalysed by riboflavin kinase / FMN adenylyltransferase: BA1379B_008130.
9) FMN => FAD. ATP + FMN <=> Diphosphate + FAD (R00161, EC 2.7.7.2). Catalysed by riboflavin kinase / FMN adenylyltransferase: BA1379B_008130.

Pimeloyl-ACP biosynthesis, BioC-BioH pathway, malonyl-ACP => pimeloyl-ACP (module M00572, partly present)
1) Malonyl-[acyl-carrier protein] => Malonyl-[acp] methyl ester. Reaction R09543. No gene is listed for this step.
2) Malonyl-[acp] methyl ester => 3-Ketoglutaryl-[acp] methyl ester. Malonyl-[acp] methyl ester + Malonyl-[acyl-carrier protein] <=> 3-Ketoglutaryl-[acp] methyl ester + CO2 + Acyl-carrier protein (R10115, EC 2.3.1.179, 2.3.1.41). Catalysed by 3-oxoacyl-[acyl-carrier-protein] synthase I: BA1379B_000090; 3-oxoacyl-[acyl-carrier-protein] synthase II: BA1379B_004370, BA1379B_004380, BA1379B_007160.
3) 3-Ketoglutaryl-[acp] methyl ester => 3-Hydroxyglutaryl-[acp] methyl ester. 3-Ketoglutaryl-[acp] methyl ester + NADPH + H+ <=> 3-Hydroxyglutaryl-[acp] methyl ester + NADP+ (R10116, EC 1.1.1.100). Catalysed by 3-oxoacyl-[acyl-carrier protein] reductase: BA1379B_007180.
4) 3-Hydroxyglutaryl-[acp] methyl ester => Enoylglutaryl-[acp] methyl ester. 3-Hydroxyglutaryl-[acp] methyl ester <=> Enoylglutaryl-[acp] methyl ester + H2O (R10117, EC 4.2.1.59). Catalysed by 3-hydroxyacyl-[acyl-carrier-protein] dehydratase: BA1379B_004020.
5) Enoylglutaryl-[acp] methyl ester => Glutaryl-[acp] methyl ester. Enoylglutaryl-[acp] methyl ester + NADPH + H+ <=> Glutaryl-[acp] methyl ester + NADP+ (R10118, EC 1.3.1.10). Catalysed by enoyl-[acyl-carrier protein] reductase I: BA1379B_000080, BA1379B_008270.
6) Glutaryl-[acp] methyl ester => 3-Ketopimeloyl-[acp] methyl ester. Glutaryl-[acp] methyl ester + Malonyl-[acyl-carrier protein] <=> 3-Ketopimeloyl-[acp] methyl ester + CO2 + Acyl-carrier protein (R10119, EC 2.3.1.179, 2.3.1.41). Catalysed by 3-oxoacyl-[acyl-carrier-protein] synthase I: BA1379B_000090; 3-oxoacyl-[acyl-carrier-protein] synthase II: BA1379B_004370, BA1379B_004380, BA1379B_007160.
7) 3-Ketopimeloyl-[acp] methyl ester => 3-Hydroxypimeloyl-[acp] methyl ester. 3-Ketopimeloyl-[acp] methyl ester + NADPH + H+ <=> 3-Hydroxypimeloyl-[acp] methyl ester + NADP+ (R10120, EC 1.1.1.100). Catalysed by 3-oxoacyl-[acyl-carrier protein] reductase: BA1379B_007180.
8) 3-Hydroxypimeloyl-[acp] methyl ester => Enoylpimeloyl-[acp] methyl ester. 3-Hydroxypimeloyl-[acp] methyl ester <=> Enoylpimeloyl-[acp] methyl ester + H2O (R10121, EC 4.2.1.59). Catalysed by 3-hydroxyacyl-[acyl-carrier-protein] dehydratase: BA1379B_004020.
9) Enoylpimeloyl-[acp] methyl ester => Pimeloyl-[acyl-carrier protein] methyl ester. Enoylpimeloyl-[acp] methyl ester + NADPH + H+ <=> Pimeloyl-[acyl-carrier protein] methyl ester + NADP+ (R10122, EC 1.3.1.10). Catalysed by enoyl-[acyl-carrier protein] reductase I: BA1379B_000080, BA1379B_008270.
10) Pimeloyl-[acyl-carrier protein] methyl ester => Pimeloyl-[acyl-carrier protein]. Reaction R09725. No gene is listed for this step.

De novo pyrimidine biosynthesis, glutamine (+ PRPP) => UMP (module M00051, partly present)
1) L-Glutamine => Carbamoyl phosphate. 2 ATP + L-Glutamine + HCO3- + H2O <=> 2 ADP + Orthophosphate + L-Glutamate + Carbamoyl phosphate (R00575, EC 6.3.5.5). Catalysed by carbamoyl-phosphate synthase large subunit: BA1379B_009010; carbamoyl-phosphate synthase small subunit: BA1379B_009000.
2) Carbamoyl phosphate => N-Carbamoyl-L-aspartate. Carbamoyl phosphate + L-Aspartate <=> Orthophosphate + N-Carbamoyl-L-aspartate (R01397, EC 2.1.3.2). Catalysed by aspartate carbamoyltransferase catalytic subunit: BA1379B_004840.
3) N-Carbamoyl-L-aspartate => (S)-Dihydroorotate. (S)-Dihydroorotate + H2O <=> N-Carbamoyl-L-aspartate (R01993, EC 3.5.2.3). Catalysed by dihydroorotase: BA1379B_004830, BA1379B_007360.
4) (S)-Dihydroorotate => Orotate. (S)-Dihydroorotate + Quinone <=> Orotate + Hydroquinone (R01868, EC 1.3.5.2). Catalysed by dihydroorotate dehydrogenase: BA1379B_001050.
5) Orotate + 5-Phospho-alpha-D-ribose 1-diphosphate => Orotidine 5'-phosphate. Orotidine 5'-phosphate + Diphosphate <=> Orotate + 5-Phospho-alpha-D-ribose 1-diphosphate (R01870, EC 2.4.2.10). Catalysed by orotate phosphoribosyltransferase: BA1379B_007470.
6) Orotidine 5'-phosphate => UMP. Orotidine 5'-phosphate <=> UMP + CO2 (R00965, EC 4.1.1.23). Catalysed by orotidine-5'-phosphate decarboxylase: BA1379B_009690.

Ubiquinone biosynthesis, prokaryotes, chorismate (+ polyprenyl-PP) => ubiquinol (module M00117, partly present)
1) Chorismate <=> 4-Hydroxybenzoate. Reaction R01302. No gene is listed for this step.
2) 4-Hydroxybenzoate + all-trans-Polyprenyl diphosphate => 4-Hydroxy-3-polyprenylbenzoate. all-trans-Polyprenyl diphosphate + 4-Hydroxybenzoate <=> 4-Hydroxy-3-polyprenylbenzoate + Diphosphate (R05000, EC 2.5.1.39). Catalysed by 4-hydroxybenzoate polyprenyltransferase: BA1379B_008300, BA1379B_008310.
3) 4-Hydroxy-3-polyprenylbenzoate => 2-Polyprenylphenol. Reaction R04985. No gene is listed for this step.
4) 2-Polyprenylphenol => 2-Polyprenyl-6-hydroxyphenol. Reaction R08768. No gene is listed for this step.
5) 2-Polyprenyl-6-hydroxyphenol => 2-Polyprenyl-6-methoxyphenol. 2-Polyprenyl-6-hydroxyphenol + S-Adenosyl-L-methionine <=> 2-Polyprenyl-6-methoxyphenol + S-Adenosyl-L-homocysteine (R08769, EC 2.1.1.222). Catalysed by 2-polyprenyl-6-hydroxyphenyl methylase / 3-demethylubiquinone-9 3-methyltransferase: BA1379B_002250.
6) 2-Polyprenyl-6-methoxyphenol => 2-Methoxy-6-all-trans-polyprenyl-1,4-benzoquinol. 2-Polyprenyl-6-methoxyphenol + Oxygen <=> 2-Methoxy-6-all-trans-polyprenyl-1,4-benzoquinol + H2O (R12658, EC 1.14.13.-). Catalysed by 2-octaprenyl-6-methoxyphenol hydroxylase: BA1379B_005500, BA1379B_011510.
7) 2-Methoxy-6-all-trans-polyprenyl-1,4-benzoquinol => 5-Methoxy-2-methyl-3-(all-trans-polyprenyl)benzene-1,4-diol. S-Adenosyl-L-methionine + 2-Methoxy-6-all-trans-polyprenyl-1,4-benzoquinol <=> S-Adenosyl-L-homocysteine + 5-Methoxy-2-methyl-3-(all-trans-polyprenyl)benzene-1,4-diol (R09737, EC 2.1.1.201). Catalysed by demethylmenaquinone methyltransferase / 2-methoxy-6-polyprenyl-1,4-benzoquinol methylase: BA1379B_012690.
8) 5-Methoxy-2-methyl-3-(all-trans-polyprenyl)benzene-1,4-diol => 3-Demethylubiquinol. Reaction R12067. No gene is listed for this step.
9) 3-Demethylubiquinol => Ubiquinol. S-Adenosyl-L-methionine + 3-Demethylubiquinol <=> S-Adenosyl-L-homocysteine + Ubiquinol (R12657, EC 2.1.1.64). Catalysed by 2-polyprenyl-6-hydroxyphenyl methylase / 3-demethylubiquinone-9 3-methyltransferase: BA1379B_002250.

Thiamine biosynthesis, prokaryotes, AIR (+ DXP/glycine) => TMP/TPP (module M00895, partly present)
1) Sulfur-carrier protein => Adenylyl-[sulfur-carrier protein]. Reaction R07459. No gene is listed for this step.
2) Adenylyl-[sulfur-carrier protein] => Thiocarboxy-[sulfur-carrier protein]. Reaction R07461. No gene is listed for this step.
3) New starting compound: Glycine => Iminoglycine. Glycine + Oxygen <=> Iminoglycine + Hydrogen peroxide (R07463, EC 1.4.3.19). Catalysed by glycine oxidase: BA1379B_008490.
4) 1-Deoxy-D-xylulose 5-phosphate + Iminoglycine + Thiocarboxy-[sulfur-carrier protein] => 2-[(2R,5Z)-2-Carboxy-4-methylthiazol-5(2H)-ylidene]ethyl phosphate. 1-Deoxy-D-xylulose 5-phosphate + Iminoglycine + Thiocarboxy-[sulfur-carrier protein] <=> 2-[(2R,5Z)-2-Carboxy-4-methylthiazol-5(2H)-ylidene]ethyl phosphate + Sulfur-carrier protein + 2 H2O (R10247, EC 2.8.1.10). Catalysed by thiazole synthase: BA1379B_008510.
5) 2-[(2R,5Z)-2-Carboxy-4-methylthiazol-5(2H)-ylidene]ethyl phosphate => 2-(2-Carboxy-4-methylthiazol-5-yl)ethyl phosphate. Reaction R09977. No gene is listed for this step.
6) New starting compound: Aminoimidazole ribotide => 4-Amino-2-methyl-5-(phosphooxymethyl)pyrimidine. Aminoimidazole ribotide + S-Adenosyl-L-methionine <=> 4-Amino-2-methyl-5-(phosphooxymethyl)pyrimidine + 5'-Deoxyadenosine + L-Methionine + Formate + CO (R03472, EC 4.1.99.17). Catalysed by phosphomethylpyrimidine synthase: BA1379B_008480.
7) 4-Amino-2-methyl-5-(phosphooxymethyl)pyrimidine => 4-Amino-5-hydroxymethyl-2-methylpyrimidine diphosphate. ATP + 4-Amino-2-methyl-5-(phosphooxymethyl)pyrimidine <=> ADP + 4-Amino-5-hydroxymethyl-2-methylpyrimidine diphosphate (R04509, EC 2.7.4.7). Catalysed by hydroxymethylpyrimidine/phosphomethylpyrimidine kinase: BA1379B_008530, BA1379B_011990.
8) 4-Amino-5-hydroxymethyl-2-methylpyrimidine diphosphate + 2-(2-Carboxy-4-methylthiazol-5-yl)ethyl phosphate => Thiamin monophosphate. 4-Amino-5-hydroxymethyl-2-methylpyrimidine diphosphate + 2-(2-Carboxy-4-methylthiazol-5-yl)ethyl phosphate <=> Thiamin monophosphate + Diphosphate + CO2 (R10712, EC 2.5.1.3). Catalysed by thiamine-phosphate pyrophosphorylase: BA1379B_008520, BA1379B_010940.
9) Thiamin monophosphate => Thiamin diphosphate. Reaction R00617. No gene is listed for this step.

Pyridoxal phosphate biosynthesis, erythrose-4P => pyridoxal-P (module M00124, partly present)
1) D-Erythrose 4-phosphate <=> 4-Phospho-D-erythronate. Reaction R01825. No gene is listed for this step.
2) 4-Phospho-D-erythronate <=> 2-Oxo-3-hydroxy-4-phosphobutanoate. Reaction R04210. No gene is listed for this step.
3) 2-Oxo-3-hydroxy-4-phosphobutanoate <=> O-Phospho-4-hydroxy-L-threonine. Reaction R05085. No gene is listed for this step.
4) O-Phospho-4-hydroxy-L-threonine => 2-Amino-3-oxo-4-phosphonooxybutyrate. O-Phospho-4-hydroxy-L-threonine + NAD+ <=> 2-Amino-3-oxo-4-phosphonooxybutyrate + NADH + H+ (R05681, EC 1.1.1.262). Catalysed by 4-hydroxythreonine-4-phosphate dehydrogenase: BA1379B_007120.
5) 2-Amino-3-oxo-4-phosphonooxybutyrate => 3-Amino-2-oxopropyl phosphate. 2-Amino-3-oxo-4-phosphonooxybutyrate <=> 3-Amino-2-oxopropyl phosphate + CO2 (R07406, EC 1.1.1.262). Catalysed by 4-hydroxythreonine-4-phosphate dehydrogenase: BA1379B_007120.
6) 3-Amino-2-oxopropyl phosphate => Pyridoxine phosphate. 3-Amino-2-oxopropyl phosphate + 1-Deoxy-D-xylulose 5-phosphate <=> Pyridoxine phosphate + Orthophosphate + 2 H2O (R05838, EC 2.6.99.2). Catalysed by pyridoxine 5-phosphate synthase: BA1379B_003100.
7) Pyridoxine phosphate => Pyridoxal phosphate. Pyridoxine phosphate + Oxygen <=> Hydrogen peroxide + Pyridoxal phosphate (R00278, EC 1.4.3.5). Catalysed by pyridoxamine 5'-phosphate oxidase: BA1379B_008290.

C1-unit interconversion, prokaryotes (module M00140, partly present)
1) Tetrahydrofolate => 5,10-Methylenetetrahydrofolate. 5,10-Methylenetetrahydrofolate + Glycine + H2O <=> Tetrahydrofolate + L-Serine (R00945, EC 2.1.2.1). Catalysed by glycine hydroxymethyltransferase: BA1379B_004460.
2) 5,10-Methylenetetrahydrofolate <=> 5,10-Methenyltetrahydrofolate. 5,10-Methylenetetrahydrofolate + NADP+ <=> 5,10-Methenyltetrahydrofolate + NADPH (R01220, EC 1.5.1.5). Catalysed by methylenetetrahydrofolate dehydrogenase (NADP+) / methenyltetrahydrofolate cyclohydrolase: BA1379B_001100.
3) 5,10-Methenyltetrahydrofolate <=> 10-Formyltetrahydrofolate. 5,10-Methenyltetrahydrofolate + H2O <=> 10-Formyltetrahydrofolate + H+ (R01655, EC 3.5.4.9). Catalysed by methylenetetrahydrofolate dehydrogenase (NADP+) / methenyltetrahydrofolate cyclohydrolase: BA1379B_001100.
4) 10-Formyltetrahydrofolate => Tetrahydrofolate. Reaction R00943. No gene is listed for this step.

Pantothenate biosynthesis, valine/L-aspartate => pantothenate (module M00119, partly present)
1) L-Valine <=> 3-Methyl-2-oxobutanoic acid. L-Valine + 2-Oxoglutarate <=> 3-Methyl-2-oxobutanoic acid + L-Glutamate (R01214, EC 2.6.1.42). Catalysed by branched-chain amino acid aminotransferase: BA1379B_006180.
2) 3-Methyl-2-oxobutanoic acid => 2-Dehydropantoate. 5,10-Methylenetetrahydrofolate + 3-Methyl-2-oxobutanoic acid + H2O <=> Tetrahydrofolate + 2-Dehydropantoate (R01226, EC 2.1.2.11). Catalysed by 3-methyl-2-oxobutanoate hydroxymethyltransferase: BA1379B_007390.
3) 2-Dehydropantoate => (R)-Pantoate. Reaction R02472. No gene is listed for this step.
4) New starting compound: L-Aspartate => beta-Alanine. Reaction R00489. No gene is listed for this step.
5) (R)-Pantoate + beta-Alanine => Pantothenate. ATP + (R)-Pantoate + beta-Alanine <=> AMP + Diphosphate + Pantothenate (R02473, EC 6.3.2.1). Catalysed by pantoate--beta-alanine ligase: BA1379B_007400.

Further reactions
* Hydrogenobyrinate a,c diamide => Cob(II)yrinate a,c diamide. Hydrogenobyrinate a,c diamide + Cobalt ion + ATP + H2O <=> Cob(II)yrinate a,c diamide + Orthophosphate + ADP + H+ (R05227, EC 6.6.1.2). Catalysed by cobaltochelatase CobS: BA1379B_011630; cobaltochelatase CobT: BA1379B_011640.
* L-Glutamate => L-Glutamyl-tRNA(Glu). tRNA(Glu) + L-Glutamate + ATP <=> L-Glutamyl-tRNA(Glu) + Diphosphate + AMP (R05578, EC 6.1.1.17). Catalysed by glutamyl-tRNA synthetase: BA1379B_004110, BA1379B_004200.
* Demethylmenaquinol => Menaquinol. Demethylmenaquinol + S-Adenosyl-L-methionine <=> Menaquinol + S-Adenosyl-L-homocysteine (R09736, EC 2.1.1.163). Catalysed by demethylmenaquinone methyltransferase / 2-methoxy-6-polyprenyl-1,4-benzoquinol methylase: BA1379B_012690.
* Dimethylbenzimidazole => N1-(5-Phospho-alpha-D-ribosyl)-5,6-dimethylbenzimidazole. Nicotinate D-ribonucleotide + Dimethylbenzimidazole <=> Nicotinate + N1-(5-Phospho-alpha-D-ribosyl)-5,6-dimethylbenzimidazole + H+ (R04148, EC 2.4.2.21). Catalysed by nicotinate-nucleotide--dimethylbenzimidazole phosphoribosyltransferase: BA1379B_004730.
* Nicotinate D-ribonucleotide => Deamino-NAD+. ATP + Nicotinate D-ribonucleotide <=> Diphosphate + Deamino-NAD+ (R03005, EC 2.7.7.18). Catalysed by nicotinate-nucleotide adenylyltransferase: BA1379B_001680.
* Deamino-NAD+ => NAD+. ATP + Deamino-NAD+ + Ammonia <=> AMP + Diphosphate + NAD+ (R00189, EC 6.3.1.5). Catalysed by NAD+ synthase: BA1379B_004190.
* Dihydropteroate => Dihydrofolate. ATP + Dihydropteroate + L-Glutamate <=> ADP + Orthophosphate + Dihydrofolate (R02237, EC 6.3.2.12, 6.3.2.17). Catalysed by dihydrofolate synthase / folylpolyglutamate synthase: BA1379B_012640.
* Dihydrofolate <=> Tetrahydrofolate. Tetrahydrofolate + NAD+ <=> Dihydrofolate + NADH + H+ (R00936, EC 1.5.1.3). Catalysed by dihydrofolate reductase: BA1379B_003040.
* Dihydrofolate <=> Tetrahydrofolate. Tetrahydrofolate + NADP+ <=> Dihydrofolate + NADPH + H+ (R00939, EC 1.5.1.3). Catalysed by dihydrofolate reductase: BA1379B_003040.
* D-Glucose 1-phosphate => UDP-glucose. UTP + D-Glucose 1-phosphate <=> Diphosphate + UDP-glucose (R00289, EC 2.7.7.9). Catalysed by UTP--glucose-1-phosphate uridylyltransferase: BA1379B_001820.
* Thiamine => Thiamin diphosphate. ATP + Thiamine <=> AMP + Thiamin diphosphate (R00619, EC 2.7.6.2). Catalysed by thiamine pyrophosphokinase: BA1379B_011170.
* 3-Aminopropanal => beta-Alanine. 3-Aminopropanal + NAD+ + H2O <=> beta-Alanine + NADH + H+ (R00904, EC 1.2.1.3). Catalysed by aldehyde dehydrogenase (NAD+): BA1379B_001020.
* Heme => Heme O. Heme + H2O + trans,trans-Farnesyl diphosphate <=> Heme O + Diphosphate (R07411, EC 2.5.1.141). Catalysed by heme o synthase: BA1379B_008190.
* Heme O => Heme A. Heme O + H2O + 2 Acceptor <=> Heme A + 2 Reduced acceptor (R07412, EC 1.17.99.9). Catalysed by heme a synthase: BA1379B_004440.
* GTP => 7,8-Dihydroneopterin 3'-triphosphate. GTP + H2O <=> 7,8-Dihydroneopterin 3'-triphosphate + Formate (R00424, EC 3.5.4.16). Catalysed by GTP cyclohydrolase IA: BA1379B_004620.
* 4-Methyl-5-(2-phosphooxyethyl)thiazole + 4-Amino-5-hydroxymethyl-2-methylpyrimidine diphosphate => Thiamin monophosphate. 4-Amino-5-hydroxymethyl-2-methylpyrimidine diphosphate + 4-Methyl-5-(2-phosphooxyethyl)thiazole <=> Diphosphate + Thiamin monophosphate (R03223, EC 2.5.1.3). Catalysed by thiamine-phosphate pyrophosphorylase: BA1379B_008520, BA1379B_010940.
* NAD+ => NADP+. ATP + NAD+ <=> ADP + NADP+ (R00104, EC 2.7.1.23). Catalysed by NAD+ kinase: BA1379B_004220.
* Dihydrofolate <=> Folate. Dihydrofolate + NAD+ <=> Folate + NADH + H+ (R02235, EC 1.5.1.3). Catalysed by dihydrofolate reductase: BA1379B_003040.
* Folate => Tetrahydrofolate. Tetrahydrofolate + 2 NAD+ <=> Folate + 2 NADH + 2 H+ (R00937, EC 1.5.1.3). Catalysed by dihydrofolate reductase: BA1379B_003040.
* Tetrahydrofolate <=> THF-L-glutamate. ATP + Tetrahydrofolate + L-Glutamate <=> ADP + Orthophosphate + THF-L-glutamate (R00942, EC 6.3.2.17). Catalysed by dihydrofolate synthase / folylpolyglutamate synthase: BA1379B_012640.
* Folate => Tetrahydrofolate. Tetrahydrofolate + 2 NADP+ <=> Folate + 2 NADPH + 2 H+ (R00940, EC 1.5.1.3). Catalysed by dihydrofolate reductase: BA1379B_003040.
* Dihydrofolate <=> Folate. Dihydrofolate + NADP+ <=> Folate + NADPH + H+ (R02236, EC 1.5.1.3). Catalysed by dihydrofolate reductase: BA1379B_003040.
* 4-Amino-5-hydroxymethyl-2-methylpyrimidine => 4-Amino-2-methyl-5-(phosphooxymethyl)pyrimidine. ATP + 4-Amino-5-hydroxymethyl-2-methylpyrimidine <=> ADP + 4-Amino-2-methyl-5-(phosphooxymethyl)pyrimidine (R03471, EC 2.7.1.49). Catalysed by hydroxymethylpyrimidine/phosphomethylpyrimidine kinase: BA1379B_008530, BA1379B_011990.
* Enzyme N6-(dihydrolipoyl)lysine <=> Enzyme N6-(lipoyl)lysine. Enzyme N6-(dihydrolipoyl)lysine + NAD+ <=> Enzyme N6-(lipoyl)lysine + NADH + H+ (R07618, EC 1.8.1.4). Catalysed by dihydrolipoyl dehydrogenase: BA1379B_006760, BA1379B_012180.
* L-Methionine => S-Adenosyl-L-methionine. Orthophosphate + Diphosphate + S-Adenosyl-L-methionine <=> ATP + L-Methionine + H2O (R00177, EC 2.5.1.6). Catalysed by S-adenosylmethionine synthetase: BA1379B_000330.
* Nicotinamide => Nicotinate. Nicotinamide + H2O <=> Nicotinate + Ammonia (R01268, EC 3.5.1.19). Catalysed by nicotinamidase/pyrazinamidase: BA1379B_002630.
* Nicotinate => Nicotinate D-ribonucleotide. Nicotinate D-ribonucleotide + Diphosphate + ADP + Orthophosphate <=> Nicotinate + 5-Phospho-alpha-D-ribose 1-diphosphate + ATP + H2O + H+ (R01724, EC 6.3.4.21). Catalysed by nicotinate phosphoribosyltransferase: BA1379B_013210.
* L-Cysteine => [Enzyme]-S-sulfanylcysteine. [Enzyme]-cysteine + L-Cysteine <=> [Enzyme]-S-sulfanylcysteine + L-Alanine (R07460, EC 2.8.1.7). Catalysed by cysteine desulfurase: BA1379B_004980.
* 7,8-Dihydrobiopterin => Tetrahydrobiopterin. Tetrahydrobiopterin + NADP+ <=> 7,8-Dihydrobiopterin + NADPH + H+ (R11765, EC 1.5.1.3). Catalysed by dihydrofolate reductase: BA1379B_003040.
* THF-polyglutamate <=> THF-polyglutamate. ATP + THF-polyglutamate(n) + L-Glutamate <=> ADP + Orthophosphate + THF-polyglutamate(n+1) (R04241, EC 6.3.2.17). Catalysed by dihydrofolate synthase / folylpolyglutamate synthase: BA1379B_012640.

Modules complete in this genome
* Adenine ribonucleotide biosynthesis, IMP => ADP,ATP (M00049)
* Pyrimidine ribonucleotide biosynthesis, UMP => UDP/UTP,CDP/CTP (M00052)
* Glutathione biosynthesis, glutamate => glutathione (M00118)
* Coenzyme A biosynthesis, pantothenate => CoA (M00120)
* Lipoic acid biosynthesis, plants and bacteria, octanoyl-ACP => dihydrolipoyl-E2/H (M00881)
